AGORA2 Streptococcus mutans 8ID3: Terpenoid backbone biosynthesis
Organism: Streptococcus mutans 8ID3
6 reactions and 3 genes.

- 4-(cytidine 5-diphospho)-2-C-methyl-D-erythritol + ATP => 2-phospho-4-(cytidine 5-diphospho)-2-C-methyl-D-erythritol + ADP + H+ in the cytosol. 4-(cytidine 5-diphospho)-2-C-methyl-D-erythritol kinase (EC 2.7.1.148), encoded by SMU10_RS00130. MetaNetX MNXR1102.
- Farnesyl diphosphate + 3 Isopentenyl diphosphate => all-trans-Hexaprenyl diphosphate + 3 Diphosphate in the cytosol. Hexaprenyl-pyrophosphate-synthase (EC 2.5.1.83), no gene assigned. MetaNetX MNXR57406.
- all-trans-Hexaprenyl diphosphate + Isopentenyl diphosphate => all-trans-Heptaprenyl diphosphate + Diphosphate in the cytosol. trans-hexaprenyltranstransferase (EC 2.5.1.30), no gene assigned. MetaNetX MNXR69238.
- all-trans-Heptaprenyl diphosphate + Isopentenyl diphosphate => all-trans-Octaprenyl diphosphate + Diphosphate in the cytosol. all-trans-Heptaprenyltransferase (EC 2.5.1.90), no gene assigned. MetaNetX MNXR74518.
- Dimethylallyl diphosphate + Leachianone G <=> Diphosphate + Sophoraflavanone G in the cytosol. dimethylallyl-diphosphate:leachianone-G 2-dimethylallyltransferase, encoded by SMU10_RS03845.
- H2O + O2 + Prenyl-L-cysteine => L-cysteine + Hydrogen peroxide + Prenal in the cytosol. S-prenyl-L-cysteine:oxygen oxidoreductase, encoded by WP_002262768.1.